Pathway: Nucleotide excision repair - Campylobacter coli 15-537360
KEGG pathway ccq03420
Organism: Campylobacter coli 15-537360 (Prokaryotes > Bacteria > Campylobacterota > Campylobacter)
Derived from the reference map by orthology, which does not show that the pathway is active here.
Class: Genetic Information Processing > Replication and repair

Nucleotide excision repair (NER) is a mechanism to recognize and repair bulky DNA damage caused by compounds, environmental carcinogens, and exposure to UV-light. In humans hereditary defects in the NER pathway are linked to at least three diseases: xeroderma pigmentosum (XP), Cockayne syndrome (CS), and trichothiodystrophy (TTD). The repair of damaged DNA involves at least 30 polypeptides within two different sub-pathways of NER known as transcription-coupled repair (TCR-NER) and global genome repair (GGR-NER). TCR refers to the expedited repair of lesions located in the actively transcribed strand of genes by RNA polymerase II (RNAP II). In GGR-NER the first step of damage recognition involves XPC-hHR23B complex together with XPE complex (in prokaryotes, uvrAB complex). The following steps of GGR-NER and TCR-NER are similar.

Genes
  N149_1026: DEAD/DEAH box helicase [K03723; EC 5.6.2.4]
  uvrA (N149_0341): excinuclease ABC subunit UvrA [K03701]
  uvrB (N149_0636): excinuclease ABC subunit UvrB [K03702]
  uvrC (N149_1198): excinuclease ABC subunit UvrC [K03703]
  N149_0718: AAA family ATPase [K03657; EC 5.6.2.4]
  N149_1045: AAA family ATPase [K03657; EC 5.6.2.4]
  ligA (N149_1226): NAD-dependent DNA ligase LigA [K01972; EC 6.5.1.2]
